Gut microbiome atlas model msp_1033: Phenylalanine metabolism
Organism: [Clostridium] sp. CAG:273 (metagenomic species pangenome msp_1033)
7 reactions.
The model file names no subsystems; reactions are grouped by the subsystem or pathway that their identifiers have in BiGG, VMH, KEGG or MetaCyc, so a group may be only a fragment of its pathway.

1. acetaldehyde:NAD+ oxidoreductase (CoA-acetylating), EC 1.2.1.10
   NAD + CoA + Acetaldehyde → NADH + Acetyl-CoA + H+  (cytosol)

2. L-Phenylalanine:2-oxoglutarate aminotransferase, EC 2.6.1.1, 2.6.1.1, 2.6.1.9, 2.6.1.5, 2.6.1.57, 2.6.1.58, 2.6.1.9
   2-Oxoglutarate + L-Phenylalanine ⇌ L-Glutamate + Phenylpyruvate  (cytosol)

3. Succinyl-CoA:acetyl-CoA C-acyltransferase, EC 2.3.1.16, 2.3.1.174
   CoA + 3-Oxoadipyl-CoA → Acetyl-CoA + Succinyl-CoA  (cytosol)

4. S-Adenosyl-L-methionine:caffeoyl-CoA 3-O-methyltransferase, EC 2.1.1.104
   S-Adenosyl-L-methionine + Caffeoyl-CoA → S-Adenosyl-homocysteine + H+ + Feruloyl-CoA  (cytosol)

5. 3-(3-hydroxy-phenyl)propionate hydroxylase, EC 1.14.13.-
   NADH + O2 + H+ + Dihydro-3-coumaric acid → H2O + NAD + 2,3-Dihydroxyphenylpropanoate  (cytosol)

6. 3-hydroxycinnamate hydroxylase, EC 1.14.13.-
   NADH + O2 + H+ + 3-Coumaric acid → H2O + NAD + 2,3-dihydroxicinnamic acid  (cytosol)

7. (S)-3-hydroxyacyl-CoA:NAD+ oxidoreductase, EC 1.1.1.35
   NADH + H+ + 3-Oxoadipyl-CoA → NAD + (3S)-3-Hydroxyadipyl-CoA  (cytosol)